A KEGG organism pathway
Organism: Providencia stuartii ATCC 33672 (Prokaryotes > Bacteria > Enterobacteria > Providencia)
Derived from the reference map by orthology, which does not show that the pathway is active here.

[Reaction sequence 1]
1) L-Glutamine => Carbamoyl phosphate. 2 ATP + L-Glutamine + HCO3- + H2O <=> 2 ADP + Orthophosphate + L-Glutamate + Carbamoyl phosphate (R00575, EC 6.3.5.5). Catalysed by carbamoyl-phosphate synthase large subunit: carB (DR96_1842); carbamoyl-phosphate synthase small subunit: carA (DR96_1841).
2) Carbamoyl phosphate => N-Carbamoyl-L-aspartate. Carbamoyl phosphate + L-Aspartate <=> Orthophosphate + N-Carbamoyl-L-aspartate (R01397, EC 2.1.3.2). Catalysed by aspartate carbamoyltransferase catalytic subunit: pyrB (DR96_701); aspartate carbamoyltransferase regulatory subunit: pyrI (DR96_702).
3) N-Carbamoyl-L-aspartate <=> (S)-Dihydroorotate. (S)-Dihydroorotate + H2O <=> N-Carbamoyl-L-aspartate (R01993, EC 3.5.2.3). Catalysed by dihydroorotase: pyrC (DR96_2516), DR96_439.
4) (S)-Dihydroorotate <=> Orotate. (S)-Dihydroorotate + Quinone <=> Orotate + Hydroquinone (R01868, EC 1.3.5.2). Catalysed by dihydroorotate dehydrogenase: pyrD (DR96_2419).
5) Orotate + 5-Phospho-alpha-D-ribose 1-diphosphate <=> Orotidine 5'-phosphate. Orotidine 5'-phosphate + Diphosphate <=> Orotate + 5-Phospho-alpha-D-ribose 1-diphosphate (R01870, EC 2.4.2.10). Catalysed by orotate phosphoribosyltransferase: pyrE (DR96_1056).
6) Orotidine 5'-phosphate => UMP. Orotidine 5'-phosphate <=> UMP + CO2 (R00965, EC 4.1.1.23). Catalysed by orotidine-5'-phosphate decarboxylase: pyrF (DR96_3229).

[Reaction sequence 2]
1) UDP => dUDP. dUDP + Thioredoxin disulfide + H2O <=> Thioredoxin + UDP (R02018, EC 1.17.4.1). Catalysed by ribonucleoside-diphosphate reductase alpha chain: DR96_2120, DR96_3613; ribonucleoside-diphosphate reductase beta chain: nrdF2 (DR96_2119), nrdB (DR96_3614).
2) dUDP <=> dUTP. ATP + dUDP <=> ADP + dUTP (R02331, EC 2.7.4.6). Catalysed by nucleoside-diphosphate kinase: ndk (DR96_3762).
3) dUTP => dUMP. dUTP + H2O <=> dUMP + Diphosphate (R02100, EC 3.6.1.23). Catalysed by dUTP diphosphatase: dut (DR96_1054).
4) dUMP => dTMP. dUMP + 5,10-Methylenetetrahydrofolate <=> Dihydrofolate + dTMP (R02101, EC 2.1.1.45). Catalysed by thymidylate synthase: thyA (DR96_326).
5) dTMP => dTDP. ATP + dTMP <=> ADP + dTDP (R02094, EC 2.7.4.9). Catalysed by dTMP kinase: tmk (DR96_3493).
6) dTDP <=> dTTP. ATP + dTDP <=> ADP + dTTP (R02093, EC 2.7.4.6). Catalysed by nucleoside-diphosphate kinase: ndk.

[Reaction sequence 3]
1) UMP <=> UDP. ATP + UMP <=> ADP + UDP (R00158, EC 2.7.4.22). Catalysed by uridylate kinase: pyrH (DR96_290).
2) UDP <=> UTP. ATP + UDP <=> ADP + UTP (R00156, EC 2.7.4.6). Catalysed by nucleoside-diphosphate kinase: ndk.
3) UTP => CTP. ATP + UTP + Ammonia <=> ADP + Orthophosphate + CTP (R00571, EC 6.3.4.2). Catalysed by CTP synthase: pyrG (DR96_118). Alternatively: ATP + UTP + L-Glutamine + H2O <=> ADP + Orthophosphate + CTP + L-Glutamate (R00573, EC 6.3.4.2). Catalysed by CTP synthase: pyrG.
4) CTP <=> CDP. ATP + CDP <=> ADP + CTP (R00570, EC 2.7.4.6). Catalysed by nucleoside-diphosphate kinase: ndk.

[Reaction sequence 4]
1) ADP => dADP. dADP + Thioredoxin disulfide + H2O <=> Thioredoxin + ADP (R02017, EC 1.17.4.1). Catalysed by ribonucleoside-diphosphate reductase alpha chain: DR96_2120, DR96_3613; ribonucleoside-diphosphate reductase beta chain: nrdF2, nrdB.
2) dADP => dATP. ATP + dADP <=> ADP + dATP (R01137, EC 2.7.4.6). Catalysed by nucleoside-diphosphate kinase: ndk.
3) New starting compound: GDP => dGDP. dGDP + Thioredoxin disulfide + H2O <=> GDP + Thioredoxin (R02019, EC 1.17.4.1). Catalysed by ribonucleoside-diphosphate reductase alpha chain: DR96_2120, DR96_3613; ribonucleoside-diphosphate reductase beta chain: nrdF2, nrdB.
4) dGDP => dGTP. ATP + dGDP <=> ADP + dGTP (R01857, EC 2.7.4.6). Catalysed by nucleoside-diphosphate kinase: ndk.
5) New starting compound: CDP => dCDP. dCDP + Thioredoxin disulfide + H2O <=> Thioredoxin + CDP (R02024, EC 1.17.4.1). Catalysed by ribonucleoside-diphosphate reductase alpha chain: DR96_2120, DR96_3613; ribonucleoside-diphosphate reductase beta chain: nrdF2, nrdB.
6) dCDP <=> dCTP. ATP + dCDP <=> ADP + dCTP (R02326, EC 2.7.4.6). Catalysed by nucleoside-diphosphate kinase: ndk.
7) New starting compound: UDP => dUDP. Reaction R02018 (DR96_2120, DR96_3613, nrdF2, nrdB), as in step 1 of reaction sequence 2.
8) dUDP <=> dUTP. Reaction R02331 (ndk), as in step 2 of reaction sequence 2.

[Further reactions]
* 3-Ureidopropionate => beta-Alanine. 3-Ureidopropionate + H2O <=> beta-Alanine + CO2 + Ammonia (R00905, EC 3.5.1.6). Catalysed by beta-ureidopropionase / N-carbamoyl-L-amino-acid hydrolase: DR96_2744.
* (R)-3-Ureidoisobutyrate => (R)-3-Amino-2-methylpropanoate. (R)-3-Ureidoisobutyrate + H2O <=> (R)-3-Amino-2-methylpropanoate + CO2 + Ammonia (R04666, EC 3.5.1.6). Catalysed by beta-ureidopropionase / N-carbamoyl-L-amino-acid hydrolase: DR96_2744.
* 3-Oxopropanoate => 3-Hydroxypropanoate. 3-Hydroxypropanoate + NADP+ <=> 3-Oxopropanoate + NADPH + H+ (R09289, EC 1.1.1.-). Catalysed by 3-hydroxy acid dehydrogenase / malonic semialdehyde reductase: ydfG (DR96_3203).
* Uracil => UMP. UMP + Diphosphate <=> Uracil + 5-Phospho-alpha-D-ribose 1-diphosphate (R00966, EC 2.4.2.9). Catalysed by uracil phosphoribosyltransferase: upp (DR96_3411).
* UMP => Uridine. UMP + H2O <=> Uridine + Orthophosphate (R00963, EC 3.1.3.5). Catalysed by 5'/3'-nucleotidase: surE (DR96_228); 5'-nucleotidase / UDP-sugar diphosphatase: ushA (DR96_94).
* Uridine => UMP. ATP + Uridine <=> ADP + UMP (R00964, EC 2.7.1.48). Catalysed by uridine kinase: udk (DR96_2311).
* UMP => Uracil. UMP + H2O <=> Uracil + D-Ribose 5-phosphate (R12955, EC 3.2.2.10). Catalysed by pyrimidine/purine-5'-nucleotide nucleosidase: DR96_303.
* Uridine => UMP. UTP + Uridine <=> UDP + UMP (R00967). Catalysed by uridine kinase: udk.
* Uridine => UMP. GTP + Uridine <=> GDP + UMP (R00968, EC 2.7.1.48). Catalysed by uridine kinase: udk.
* Uridine => UMP. ITP + Uridine <=> IDP + UMP (R00970). Catalysed by uridine kinase: udk.
* Uridine => Uracil. Uridine + H2O <=> Uracil + D-Ribose (R01080, EC 3.2.2.3). Catalysed by inosine/uridine nucleosidase: iunh (DR96_1583), iunh (DR96_1657).
* Uridine <=> Uracil. Uridine + Orthophosphate <=> Uracil + alpha-D-Ribose 1-phosphate (R01876, EC 2.4.2.3). Catalysed by uridine phosphorylase: udp (DR96_1618).
* Uridine => UMP. dGTP + Uridine <=> dGDP + UMP (R01880). Catalysed by uridine kinase: udk.
* Uridine => UMP. dTTP + Uridine <=> dTDP + UMP (R02097). Catalysed by uridine kinase: udk.
* Uridine => UMP. dCTP + Uridine <=> dCDP + UMP (R02327). Catalysed by uridine kinase: udk.
* Uridine => UMP. dUTP + Uridine <=> dUDP + UMP (R02332). Catalysed by uridine kinase: udk.
* dUMP => dUDP. ATP + dUMP <=> ADP + dUDP (R02098, EC 2.7.4.9). Catalysed by dTMP kinase: tmk.
* dUMP => Deoxyuridine. dUMP + H2O <=> Deoxyuridine + Orthophosphate (R02102, EC 3.1.3.5, 3.1.3.89). Catalysed by 5'/3'-nucleotidase: surE; 5'-deoxynucleotidase: yfbR (DR96_3646); 5'-nucleotidase / UDP-sugar diphosphatase: ushA.
* Deoxyuridine => dUMP. ATP + Deoxyuridine <=> ADP + dUMP (R02099, EC 2.7.1.21). Catalysed by thymidine kinase: DR96_3275.
* Deoxyuridine <=> Uracil. Deoxyuridine + Orthophosphate <=> Uracil + 2-Deoxy-D-ribose 1-phosphate (R02484, EC 2.4.2.3, 2.4.2.4). Catalysed by uridine phosphorylase: udp; thymidine phosphorylase: deoA (DR96_1774).
* dTMP => Thymidine. dTMP + H2O <=> Thymidine + Orthophosphate (R01569, EC 3.1.3.5, 3.1.3.89). Catalysed by 5'/3'-nucleotidase: surE; 5'-deoxynucleotidase: yfbR; 5'-nucleotidase / UDP-sugar diphosphatase: ushA.
* Thymidine => dTMP. ATP + Thymidine <=> ADP + dTMP (R01567, EC 2.7.1.21). Catalysed by thymidine kinase: DR96_3275.
* dTMP => Thymine. dTMP + H2O <=> Thymine + 2-Deoxy-D-ribose 1-phosphate (R12956, EC 3.2.2.10). Catalysed by pyrimidine/purine-5'-nucleotide nucleosidase: DR96_303.
* Thymidine <=> Thymine + 2-Deoxy-D-ribose 1-phosphate. Thymidine + Orthophosphate <=> Thymine + 2-Deoxy-D-ribose 1-phosphate (R01570, EC 2.4.2.4). Catalysed by thymidine phosphorylase: deoA.
* dTTP => dTMP. dTTP + H2O <=> dTMP + Diphosphate (R11323, EC 3.6.1.9, 3.6.1.-). Catalysed by nucleoside triphosphate diphosphatase: mazG (DR96_120); nucleoside triphosphate pyrophosphatase: maf (DR96_491).
* UTP => UMP. UTP + H2O <=> UMP + Diphosphate (R00662, EC 3.6.1.9, 3.6.1.-). Catalysed by nucleoside triphosphate diphosphatase: mazG; nucleoside triphosphate pyrophosphatase: maf.
* UTP => dUTP. UTP + Formate <=> dUTP + CO2 + H2O (R11635, EC 1.1.98.6). Catalysed by ribonucleoside-triphosphate reductase (formate): nrdD (DR96_714).
* CTP => CMP. CTP + H2O <=> CMP + Diphosphate (R00515, EC 3.6.1.9, 3.6.1.-). Catalysed by nucleoside triphosphate diphosphatase: mazG; nucleoside triphosphate pyrophosphatase: maf.
* CMP => Cytosine. CMP + H2O <=> Cytosine + D-Ribose 5-phosphate (R00510, EC 3.2.2.10). Catalysed by pyrimidine/purine-5'-nucleotide nucleosidase: DR96_303.
* Cytidine => CMP. ATP + Cytidine <=> ADP + CMP (R00513, EC 2.7.1.48). Catalysed by uridine kinase: udk.
* CMP => Cytidine. CMP + H2O <=> Cytidine + Orthophosphate (R00511, EC 3.1.3.5). Catalysed by 5'/3'-nucleotidase: surE; 5'-nucleotidase / UDP-sugar diphosphatase: ushA.
* Cytidine => CMP. UTP + Cytidine <=> UDP + CMP (R00516). Catalysed by uridine kinase: udk.
* CMP <=> CDP. ATP + CMP <=> ADP + CDP (R00512, EC 2.7.4.25). Catalysed by CMP/dCMP kinase: cmk (DR96_2395).
* dCMP => Deoxycytidine. dCMP + H2O <=> Deoxycytidine + Orthophosphate (R01664, EC 3.1.3.5, 3.1.3.89). Catalysed by 5'/3'-nucleotidase: surE; 5'-deoxynucleotidase: yfbR; 5'-nucleotidase / UDP-sugar diphosphatase: ushA.
* dCMP <=> dCDP. ATP + dCMP <=> ADP + dCDP (R01665, EC 2.7.4.25). Catalysed by CMP/dCMP kinase: cmk.
* 2'-Deoxy-5-hydroxymethylcytidine-5'-diphosphate => 2'-Deoxy-5-hydroxymethylcytidine-5'-triphosphate. 2'-Deoxy-5-hydroxymethylcytidine-5'-diphosphate + ATP <=> 2'-Deoxy-5-hydroxymethylcytidine-5'-triphosphate + ADP (R00139, EC 2.7.4.6). Catalysed by nucleoside-diphosphate kinase: ndk.
* Deoxycytidine => Deoxyuridine. Deoxycytidine + H2O <=> Deoxyuridine + Ammonia (R02485, EC 3.5.4.5). Catalysed by cytidine deaminase: cdd (DR96_2296), DR96_3052.
* dCTP => dUTP. dCTP + H2O <=> dUTP + Ammonia (R02325, EC 3.5.4.13). Catalysed by dCTP deaminase: dcd (DR96_2310), dcd (DR96_2312).
* Cytidine => CMP. GTP + Cytidine <=> GDP + CMP (R00517, EC 2.7.1.48). Catalysed by uridine kinase: udk.
* Cytidine => CMP. dATP + Cytidine <=> dADP + CMP (R01548). Catalysed by uridine kinase: udk.
* Cytidine => Uridine. Cytidine + H2O <=> Uridine + Ammonia (R01878, EC 3.5.4.5). Catalysed by cytidine deaminase: cdd, DR96_3052.
* Cytidine => CMP. dGTP + Cytidine <=> dGDP + CMP (R02091). Catalysed by uridine kinase: udk.
* Cytidine => CMP. dCTP + Cytidine <=> dCDP + CMP (R02371). Catalysed by uridine kinase: udk.
* Cytidine => CMP. dUTP + Cytidine <=> dUDP + CMP (R02372). Catalysed by uridine kinase: udk.
* CTP => dCTP. CTP + Formate <=> dCTP + CO2 + H2O (R11636, EC 1.1.98.6). Catalysed by ribonucleoside-triphosphate reductase (formate): nrdD.
* 2',3'-Cyclic UMP => 3'-UMP. 2',3'-Cyclic UMP + H2O <=> 3'-UMP (R03538, EC 3.1.4.16). Catalysed by 2',3'-cyclic-nucleotide 2'-phosphodiesterase / 3'-nucleotidase: cpdB (DR96_1854), DR96_696.
* 3'-UMP => Uridine. 3'-UMP + H2O <=> Uridine + Orthophosphate (R01877, EC 3.1.3.6). Catalysed by 2',3'-cyclic-nucleotide 2'-phosphodiesterase / 3'-nucleotidase: cpdB, DR96_696; 5'/3'-nucleotidase: surE.
* 2',3'-Cyclic CMP => 3'-CMP. 2',3'-Cyclic CMP + H2O <=> 3'-CMP (R03929, EC 3.1.4.16). Catalysed by 2',3'-cyclic-nucleotide 2'-phosphodiesterase / 3'-nucleotidase: cpdB, DR96_696.
* 3'-CMP => Cytidine. 3'-CMP + H2O <=> Cytidine + Orthophosphate (R02370, EC 3.1.3.6). Catalysed by 2',3'-cyclic-nucleotide 2'-phosphodiesterase / 3'-nucleotidase: cpdB, DR96_696; 5'/3'-nucleotidase: surE.

The pathway described above: Pyrimidine metabolism - Providencia stuartii ATCC 33672
KEGG pathway psx00240
Class: Metabolism > Nucleotide metabolism

[Modules complete in this genome]
* De novo pyrimidine biosynthesis, glutamine (+ PRPP) => UMP (M00051)
* Pyrimidine ribonucleotide biosynthesis, UMP => UDP/UTP,CDP/CTP (M00052)
* Deoxyribonucleotide biosynthesis, ADP/GDP/CDP/UDP => dATP/dGTP/dCTP/dUTP (M00053)
* Pyrimidine deoxyribonucleotide biosynthesis, UDP => dTTP (M00938)
